AGORA2 Enterococcus faecium UAA1484: Alanine and aspartate metabolism
Organism: Enterococcus faecium UAA1484
6 reactions and 8 genes.

1. Alanine Racemase, EC 5.1.1.1
   L-alanine <=> D-alanine  (cytosol)
   Genes: 1158555.3.199.peg

2. D-alanine--D-alanine ligase (EC 6.3.2.4)
   2 D-alanine + ATP => ADP + D-Alanyl-D-alanine + H+ + phosphate  (cytosol)

3. Argininosuccinate Lyase, EC 4.3.2.1
   N(omega)-(L-Arginino)succinate <=> L-arginine + Fumarate  (cytosol)
   Genes: 1158555.3.1410_25.peg

4. Asparagine Synthase (Glutamine-Hydrolysing), EC 6.3.5.4
   L-aspartate + ATP + L-glutamine + H2O => AMP + L-asparagine + L-glutamate + H+ + Diphosphate  (cytosol)
   Genes: 1158555.3.1926_11.peg

5. L-Asparagine Amidohydrolase / Cyanoamino Acid Metabolism / Nitrogen Metabolism Ec:3.5.1.1 Ec:3.5.1.38
   L-asparagine + H2O => L-aspartate + Ammonium  (cytosol)
   Genes: 1158555.3.2362_15.peg

6. Aspartate Transaminase, EC 2.6.1.1
   2-Oxoglutarate + L-aspartate <=> L-glutamate + Oxaloacetate  (cytosol)
   Genes: 1158555.3.2084.peg or 1158555.3.2248.peg or 1158555.3.2380.peg or 1158555.3.2900.peg

Genes: 1158555.3.199.peg, 1158555.3.1410_25.peg, 1158555.3.1926_11.peg, 1158555.3.2084.peg, 1158555.3.2248.peg, 1158555.3.2380.peg, 1158555.3.2900.peg, 1158555.3.2362_15.peg